Cardiolipin Biosynthesis CL(a-13:0/a-25:0/i-20:0/i-18:0) (SMP0045198, PW046102)

Organism: Homo sapiens
Category: Disease

Summary:
Cardiolipin (CL) is an important component of the inner mitochondrial membrane where it constitutes about 20% of the total lipid composition. It is essential for the optimal function of numerous enzymes that are involved in mitochondrial energy metabolism. (Wikipedia) Cardiolipin biosynthesis occurs mainly in the mitochondria, but there also exists an alternative synthesis route for CDP-diacylglycerol that takes place in the endoplasmic reticulum. This second route may supplement this pathway. All membrane-localized enzymes are coloured dark green in the image. First, dihydroxyacetone phosphate (or glycerone phosphate) from glycolysis is used by the cytosolic enzyme glycerol-3-phosphate dehydrogenase [NAD(+)] to synthesize sn-glycerol 3-phosphate. Second, the mitochondrial outer membrane enzyme glycerol-3-phosphate acyltransferase esterifies an acyl-group to the sn-1 position of sn-glycerol 3-phosphate to form 1-acyl-sn-glycerol 3-phosphate (lysophosphatidic acid or LPA). Third, the enzyme 1-acyl-sn-glycerol-3-phosphate acyltransferase converts LPA into phosphatidic acid (PA or 1,2-diacyl-sn-glycerol 3-phosphate) by esterifying an acyl-group to the sn-2 position of the glycerol backbone. PA is then transferred to the inner mitochondrial membrane to continue cardiolipin synthesis. Fourth, magnesium-dependent phosphatidate cytidylyltransferase catalyzes the conversion of PA into CDP-diacylglycerol. Fifth, CDP-diacylglycerol--glycerol-3-phosphate 3-phosphatidyltransferase synthesizes phosphatidylglycerophosphate (PGP). Sixth, phosphatidylglycerophosphatase and protein-tyrosine phosphatase dephosphorylates PGP to form phosphatidylglycerol (PG). Last, cardiolipin synthase catalyzes the synthesis of cardiolipin by transferring a phosphatidyl group from a second CDP-diacylglycerol to PG. It requires a divalent metal cation cofactor. Newly synthesized cardiolipins undergo remodeling, a process carried out by the enzyme tafazzin. A mutated tafazzin gene disrupts this post-synthetic remodeling and causes Barth syndrome (BTHS), an X-linked human disease (PMID: 16973164). BTHS patients seem to lack acyl specificity and consequently, many potential cardiolipin species can exist (PMID: 16226238).

Proteins:
Phosphatidate cytidylyltransferase 2 (CDS2, O95674); Cardiolipin synthase (CRLS1, Q9UJA2); CDP-diacylglycerol--glycerol-3-phosphate 3-phosphatidyltransferase, mitochondrial (PGS1, Q32NB8); Glycerol-3-phosphate acyltransferase 1, mitochondrial (GPAM, Q9HCL2); Glycerol-3-phosphate dehydrogenase [NAD(+)], cytoplasmic (GPD1, P21695); Phosphatidylglycerophosphatase and protein-tyrosine phosphatase 1 (PTPMT1, Q8WUK0); 1-acyl-sn-glycerol-3-phosphate acyltransferase epsilon (AGPAT5, Q9NUQ2)

Metabolites:
Anteisopentacosanoyl-CoA; Anteisotridecanoyl-CoA; CDP-DG(a-13:0/a-25:0); CDP-DG(i-20:0/i-18:0); CL(a-13:0/a-25:0/i-20:0/i-18:0); Coenzyme A; Cytidine monophosphate; Cytidine triphosphate; Dihydroxyacetone phosphate; Glycerol 3-phosphate; Hydrogen Ion; LPA(a-13:0/0:0); NAD; NADH; PA(a-13:0/a-25:0); PG(a-13:0/a-25:0); PGP(a-13:0/a-25:0); Phosphate; Pyrophosphate; Water

Steps:
1. NADH + Dihydroxyacetone phosphate + Hydrogen Ion => NAD + Glycerol 3-phosphate; catalysed by Glycerol-3-phosphate dehydrogenase [NAD(+)], cytoplasmic (GPD1)
2. Anteisotridecanoyl-CoA + Glycerol 3-phosphate => Coenzyme A + LPA(a-13:0/0:0); catalysed by Glycerol-3-phosphate acyltransferase 1, mitochondrial (GPAM)
3. Anteisopentacosanoyl-CoA + LPA(a-13:0/0:0) => Coenzyme A + PA(a-13:0/a-25:0); catalysed by 1-acyl-sn-glycerol-3-phosphate acyltransferase epsilon (AGPAT5)
4. Cytidine triphosphate + PA(a-13:0/a-25:0) => CDP-DG(a-13:0/a-25:0) + Pyrophosphate; catalysed by Phosphatidate cytidylyltransferase 2 (CDS2); EC 2.7.7.41
5. CDP-DG(a-13:0/a-25:0) + Glycerol 3-phosphate => PGP(a-13:0/a-25:0) + Cytidine monophosphate; catalysed by CDP-diacylglycerol--glycerol-3-phosphate 3-phosphatidyltransferase, mitochondrial (PGS1); EC 2.7.8.5
6. PGP(a-13:0/a-25:0) + Water => PG(a-13:0/a-25:0) + Phosphate; catalysed by Phosphatidylglycerophosphatase and protein-tyrosine phosphatase 1 (PTPMT1)
7. CDP-DG(i-20:0/i-18:0) + PG(a-13:0/a-25:0) => Cytidine monophosphate + CL(a-13:0/a-25:0/i-20:0/i-18:0); catalysed by Cardiolipin synthase (CRLS1)

Linked pathways:
Glycolysis via Dihydroxyacetone phosphate

References:
PMID 16678169, PMID 21173190, PMID 22409430, PMID 18238778, PMID 16460752, PMID 24549054, PMID 7772607, PMID 14702039, PMID 17974005